Purine conversions in Paramagnetospirillum magneticum
Subsystem of Magnetospirillum_magneticum_AMB-1_SEED_model (yw595/SEED), a genome-scale metabolic model of Paramagnetospirillum magneticum. It holds 17 reactions and 14 genes.

1. IMP:L-aspartate ligase (GDP-forming), EC 6.3.4.4
   GTP + L-Aspartate + IMP => Phosphate + GDP + 2 H+ + Adenylosuccinate  (cytosol)
   Genes: peg.2861

2. N6-(1,2-Dicarboxyethyl)AMP AMP-lyase, EC 4.3.2.2
   Adenylosuccinate <=> AMP + Fumarate  (cytosol)
   Genes: peg.2733

3. 2'-Deoxyguanosine 5'-monophosphate phosphohydrolase, EC 3.1.3.5
   H2O + dGMP => Phosphate + H+ + Deoxyguanosine  (cytosol)
   Genes: peg.3247

4. dGTP triphosphohydrolase, EC 3.1.5.1
   H2O + dGTP <=> H+ + Deoxyguanosine + Triphosphate  (cytosol)
   Genes: peg.2232

5. ATP:AMP phosphotransferase, EC 2.7.4.3
   ATP + dAMP <=> ADP + dADP  (cytosol)
   Genes: peg.2793

6. IMP:NAD+ oxidoreductase, EC 1.1.1.205
   H2O + NAD + IMP <=> NADH + H+ + XMP  (cytosol)
   Genes: (peg.1789) or (peg.3382) or (peg.539) or (peg.816) or (peg.825)

7. Xanthosine-5'-phosphate:L-glutamine amido-ligase (AMP-forming), EC 6.3.5.2
   H2O + ATP + L-Glutamine + XMP => PPi + AMP + L-Glutamate + H+ + GMP  (cytosol)
   Genes: peg.690

8. Guanosine 5'-monophosphate phosphohydrolase, EC 3.1.3.5
   H2O + GMP => Phosphate + H+ + Guanosine  (cytosol)
   Genes: peg.3247

9. Xanthosine 5'-phosphate phosphohydrolase, EC 3.1.3.5
   H2O + XMP => Phosphate + H+ + Xanthosine  (cytosol)
   Genes: peg.3247

10. 2'-Deoxyadenosine 5'-monophosphate phosphohydrolase, EC 3.1.3.5
   H2O + dAMP => Phosphate + H+ + Deoxyadenosine  (cytosol)
   Genes: peg.3247

11. XMP:pyrophosphate phosphoribosyltransferase, EC 2.4.2.8
   PRPP + XAN => PPi + XMP  (cytosol)
   Genes: peg.3867

12. Adenosine 5'-monophosphate phosphohydrolase, EC 3.1.3.5
   H2O + AMP => Phosphate + H+ + Adenosine  (cytosol)
   Genes: peg.3247

13. ATP:AMP phosphotransferase, EC 2.7.4.3
   ATP + AMP <=> 2 ADP  (cytosol)
   Genes: peg.2793

14. ATP:nucleoside-diphosphate phosphatransferase, EC 2.7.4.6
   ATP + GDP <=> ADP + GTP  (cytosol)
   Genes: peg.3203

15. GMP:pyrophosphate phosphoribosyltransferase, EC 2.4.2.7
   PRPP + Guanine => PPi + GMP  (cytosol)
   Genes: peg.3867

16. AMP:pyrophosphate phosphoribosyltransferase, EC 2.4.2.8
   PRPP + Adenine => PPi + AMP  (cytosol)
   Genes: peg.2536

17. Inosine 5'-monophosphate phosphohydrolase, EC 3.1.3.5
   H2O + IMP => Phosphate + H+ + Inosine  (cytosol)
   Genes: peg.3247

Genes: peg.2861, peg.690, peg.3247, peg.2733, peg.2232, peg.2793, peg.1789, peg.3382, peg.539, peg.816, peg.825, peg.3867, peg.3203, peg.2536